Path2Models BMID000000140454: Monoterpenoid biosynthesis
Organism: Bradyrhizobium japonicum (strain USDA 110)
2 reactions.
The model assigns no subsystems; reactions are grouped by the KEGG pathway of their KEGG reaction, so a group may be only a fragment of its pathway. Arrows are two-way because the pipeline did not curate directions.

- Geranyl diphosphate + H2O ⇌ diphosphate(3-) + (S)-linalool in the intracellular. geranyl-diphosphate diphosphate-lyase [(3S)-linalool-forming] (EC 4.2.3.-, 4.2.3.25), no gene assigned.
- Geranyl diphosphate + H2O ⇌ diphosphate(3-) + (R)-linalool in the intracellular. geranyl-diphosphate diphosphate-lyase [(3R)-linalool-forming] (EC 4.2.3.26), no gene assigned.